Thiamine metabolism in Escherichia coli BW2952
Subsystem of AGORA2 Escherichia coli BW2952, a genome-scale metabolic model of Escherichia coli BW2952, version 2.01. It holds 15 reactions and 21 genes.

- 5-amino-1-(5-phospho-D-ribosyl)imidazole + H2O -> 4-Amino-5-hydroxymethyl-2-methylpyrimidine + glycolaldehyde + 0.5 O2 + phosphate in the cytosol. 4-amino-5-hydroxymethyl-2-methylpyrimidine synthetase, encoded by BWG_RS20210.
- 4-Amino-5-hydroxymethyl-2-methylpyrimidine + ATP -> 4-Amino-2-methyl-5-phosphomethylpyrimidine + ADP + H+ in the cytosol. hydroxymethylpyrimidine kinase (ATP) (EC 2.7.1.49), encoded by BWG_RS10435.
- 4-Amino-2-methyl-5-phosphomethylpyrimidine + ATP -> 2-Methyl-4-amino-5-hydroxymethylpyrimidine diphosphate + ADP in the cytosol. phosphomethylpyrimidine kinase (EC 2.7.4.7), encoded by 595496.3.2071_18.peg.
- 2-Methyl-4-amino-5-hydroxymethylpyrimidine diphosphate + 4-Methyl-5-(2-phosphoethyl)-thiazole + H+ -> Diphosphate + Thiamin monophosphate in the cytosol. thiamine-phosphate diphosphorylase (EC 2.5.1.3), encoded by BWG_RS20205.
- H2O + Thiamin monophosphate -> phosphate + Thiamin in the cytosol. Thiamin Phosphatase (EC 3.1.3.1, 3.1.3.100, 3.1.3.2), no gene assigned.
- ATP + Thiamin -> ADP + H+ + Thiamin monophosphate in the cytosol. thiamine kinase (EC 2.7.1.89), encoded by WP_001116592.1 or BWG_RS05295.
- ATP + Thiamin monophosphate -> ADP + Thiamine diphosphate in the cytosol. thiamine-phosphate kinase (EC 2.7.4.16), encoded by BWG_RS01690 or WP_000742109.1.
- 2-Methyl-4-amino-5-hydroxymethylpyrimidine diphosphate + 4-Methyl-5-[2-(phosphonooxy)ethyl]-1,3-thiazole-2-carboxylate + 2 H+ <-> CO2 + Diphosphate + Thiamin monophosphate in the cytosol. Thiamine-phosphate diphosphorylase, encoded by 595496.3.3991_5.peg.
- H2O + Thiamin -> 4-Amino-5-hydroxymethyl-2-methylpyrimidine + 4-Methyl-5-(2-hydroxyethyl)-thiazole + H+ in the cytosol. thiaminase (EC 3.5.99.2), encoded by WP_000766900.1 or BWG_RS03025 or WP_001237072.1.
- 4-Methyl-5-(2-hydroxyethyl)-thiazole + ATP -> 4-Methyl-5-(2-phosphoethyl)-thiazole + ADP + H+ in the cytosol. hydroxyethylthiazole kinase (EC 2.7.1.50), encoded by BWG_RS10440 or WP_001195564.1.
- 5-amino-1-(5-phospho-D-ribosyl)imidazole + H2O + NAD+ -> 4-Amino-2-methyl-5-phosphomethylpyrimidine + 2 Formate + 3 H+ + NADH in the cytosol. 4-amino-2-methyl-5-phosphomethylpyrimidine synthetase, no gene assigned.
- 5-amino-1-(5-phospho-D-ribosyl)imidazole + S-Adenosyl-L-methionine -> 4-Amino-2-methyl-5-phosphomethylpyrimidine + carbon monoxide + 5-Deoxyadenosine + Formate + 2 H+ + L-methionine in the cytosol. 4-amino-2-methyl-5-phosphomethylpyrimidine synthetase, encoded by 595496.3.3992_16.peg.
- Adenylyl-[ThiS protein] + S-sulfanylcysteine-[IscS protein] + NADPH <-> AMP + HS-[IscS protein] + NADP+ + Thiocarboxy-[ThiS protein] in the cytosol. tRNA uracil 4-sulfurtransferase, encoded by 595496.3.343_15.peg.
- 1-deoxy-D-xylulose 5-phosphate + Iminoglycine + Thiocarboxy-[ThiS protein] <-> 2-[(2R,5Z)-2-Carboxy-4-methylthiazol-5(2H)-ylidene]ethyl phosphate + 2 H2O + H+ + [ThiS protein] in the cytosol. Thiazole synthase, encoded by 595496.3.3988.peg.
- ATP + L-cysteine + 1-deoxy-D-xylulose 5-phosphate + L-tyrosine -> 4-Hydroxy-benzyl alcohol + 4-Methyl-5-(2-phosphoethyl)-thiazole + L-alanine + AMP + CO2 + H2O + H+ + Diphosphate in the cytosol. thiazole phosphate synthesis, encoded by unknown gene and WP_000577988.1 and unknown gene and BWG_RS20200 and BWG_RS20195 and BWG_RS20190.